AGORA2 Staphylococcus aureus A9719: Fructose and mannose metabolism
Organism: Staphylococcus aureus A9719
6 reactions and 6 genes.

1. D-Fructose 1-Phosphate D-Glyceraldehyde-3-Phosphate-Lyase (FBA2), EC 4.1.2.13
   D-Fructose 1-phosphate <-> Dihydroxyacetone phosphate + D-Glyceraldehyde  (cytosol)
   Genes: SAMG_RS18080

2. Hexokinase (D-Mannose:ATP) (HEX4), EC 2.7.1.1, 2.7.1.7
   ATP + D-Mannose -> ADP + H+ + D-Mannose 6-phosphate  (cytosol)

3. Mannose-6-Phosphate Isomerase (MAN6PI), EC 5.3.1.8
   D-Mannose 6-phosphate <-> D-Fructose 6-phosphate  (cytosol)
   Genes: SAMG_RS12285 or SAMG_RS12110

4. mannitol-1-phosphate 5-dehydrogenase (M1PD), EC 1.1.1.17
   D-Mannitol 1-phosphate + NAD+ <-> D-Fructose 6-phosphate + H+ + NADH  (cytosol)
   Genes: SAMG_RS12165

5. Phosphomannomutase (PMANM), EC 5.4.2.8
   D-Mannose 1-phosphate <-> D-Mannose 6-phosphate  (cytosol)
   Genes: SAMG_RS18470

6. Hexokinase (D-Fructose:ATP) (HEX7), EC 2.7.1.1, 2.7.1.4
   ATP + D-Fructose -> ADP + D-Fructose 6-phosphate + H+  (cytosol)
   Genes: SAMG_RS07250

Genes: SAMG_RS18080, SAMG_RS07250, SAMG_RS12165, SAMG_RS12285, SAMG_RS12110, SAMG_RS18470